Alanine, aspartate and glutamate metabolism in Bacillus subtilis
Subsystem of Bacillus_subtilis_subsp__subtilis_str__168_SEED_model (cdanielmachado/carveme_paper), a genome-scale metabolic model of Bacillus subtilis. It holds 19 reactions and 25 genes.
The model file names no subsystems; reactions are grouped by the subsystem or pathway that their identifiers have in BiGG, VMH, KEGG or MetaCyc, so a group may be only a fragment of its pathway.

1. N-Acetyl-L-aspartate amidohydrolase, EC 3.5.1.15
   H2O + N-Acetyl-L-aspartate <=> Acetate + L-Aspartate  (cytosol_0)
   Genes: pncA

2. L-Aspartic acid:oxygen oxidoreductase (deaminating), EC 1.4.3.16, 1.4.3.2
   H2O + O2 + L-Aspartate => NH3 + H2O2 + Oxaloacetate  (cytosol_0)
   Genes: nadB

3. L-Aspartate:2-oxoglutarate aminotransferase, EC 2.6.1.1
   2-Oxoglutarate + L-Aspartate <=> L-Glutamate + Oxaloacetate  (cytosol_0)
   Genes: ydeF or aspB

4. L glutamine D fructose 6 phosphate isomerase deaminating, EC 2.6.1.16
   L-Glutamine + D-fructose-6-phosphate <=> L-Glutamate + D-Glucosamine phosphate  (cytosol_0)
   Genes: ybcM or glmS

5. S 1 pyrroline 5 carboxylate NAD plus oxidoreductase, EC 1.5.1.12
   2 H2O + NAD + 1-Pyrroline-5-carboxylate <=> NADH + L-Glutamate + H+  (cytosol_0)
   Genes: rocA or putC

6. L-Glutamate:NAD+ oxidoreductase (deaminating), EC 1.4.1.2, 1.4.1.3, 1.4.1.4
   H2O + NAD + L-Glutamate <=> NADH + NH3 + 2-Oxoglutarate + H+  (cytosol_0)
   Genes: gudB or rocG

7. 4-Aminobutanoate:2-oxoglutarate aminotransferase, EC 2.6.1.19
   2-Oxoglutarate + GABA <=> L-Glutamate + 4-Oxobutanoate  (cytosol_0)
   Genes: safA or gabT

8. L-Glutamate:ammonia ligase (ADP-forming), EC 6.3.1.2
   ATP + NH3 + L-Glutamate => ADP + Phosphate + L-Glutamine + H+  (cytosol_0)
   Genes: glnA

9. L-Glutamine amidohydrolase, EC 3.5.1.2, 3.5.1.38, 6.3.5.4
   H2O + L-Glutamine => NH3 + L-Glutamate  (cytosol_0)
   Genes: glsA or glsB

10. L glutamate 1 carboxy lyase 4 aminobutanoate forming, EC 4.1.1.15
   L-Glutamate + H+ => CO2 + GABA  (cytosol_0)
   Genes: speA

11. L-Glutamate:NADP+ oxidoreductase (transaminating), EC 1.4.1.13
   NADP + 2 L-Glutamate <=> NADPH + 2-Oxoglutarate + L-Glutamine + H+  (cytosol_0)
   Genes: gltA and gltB

12. L-aspartate:L-glutamine amido-ligase (AMP-forming), EC 6.3.5.4
   ATP + H2O + L-Aspartate + L-Glutamine => 2 H+ + AMP + L-Glutamate + L-Asparagine + PPi  (cytosol_0)
   Genes: unknown gene

13. L-Asparagine amidohydrolase, EC 3.5.1.1, 3.5.1.38
   H2O + L-Asparagine => NH3 + L-Aspartate  (cytosol_0)
   Genes: ansZ

14. L-Citrulline:L-aspartate ligase (AMP-forming), EC 6.3.4.5
   ATP + L-Aspartate + Citrulline <=> PPi + AMP + 2 H+ + L-Argininosuccinate  (cytosol_0)
   Genes: argG

15. 2 Nomega L argininosuccinate arginine lyase fumarate forming, EC 4.3.2.1
   L-Argininosuccinate <=> L-Arginine + Fumarate  (cytosol_0)
   Genes: argH

16. L-Aspartate ammonia-lyase, EC 3.5.1.38, 4.3.1.1
   L-Aspartate <=> NH3 + Fumarate  (cytosol_0)
   Genes: ansB

17. L-Alanine:glyoxylate aminotransferase, EC 2.6.1.44
   L-Alanine + Glyoxalate <=> Pyruvate + Glycine  (cytosol_0)
   Genes: pucG and pucG

18. L-Alanine:NAD+ oxidoreductase (deaminating), EC 1.4.1.1
   H2O + NAD + L-Alanine <=> NADH + NH3 + Pyruvate + H+  (cytosol_0)
   Genes: ald

19. Carbon dioxide ammonia ligase ADP forming carbamate phosphorylating, EC 6.3.4.16, 6.3.4.16-
   H2O + 2 ATP + CO2 + NH3 <=> 2 ADP + Phosphate + 3 H+ + Carbamoylphosphate  (cytosol_0)
   Genes: pyrG

Genes: nadB, argH, pncA, pucG, ybcM, glmS, rocA, putC, gudB, rocG, safA, gabT, glnA, pyrG, glsA, glsB, ald, ydeF, aspB, speA, argG, gltA, gltB, ansZ, ansB